Pantothenate and CoA biosynthesis in Rhodopseudomonas palustris (strain BisB5)
Subsystem of Path2Models BMID000000140332, a genome-scale metabolic model of Rhodopseudomonas palustris (strain BisB5). It holds 19 reactions and 41 genes.
The model assigns no subsystems; reactions are grouped by the KEGG pathway of their KEGG reaction, so a group may be only a fragment of its pathway. Arrows are two-way because the pipeline did not curate directions.

1. pyruvate:pyruvate acetaldehydetransferase (decarboxylating), EC 2.2.1.6, 4.1.3.18
   H(+) + 2 pyruvate <-> CO(2) + 2-acetyllactate  (intracellular)
   Genes: RPD_1101 or RPD_2098 or RPD_2100 or RPD_3594 or RPD_3688 or MetaCyc_GHDC_2126_MONOMER or MetaCyc_GHDC_1123_MONOMER or MetaCyc_GHDC_2128_MONOMER

2. 2,3-Dihydroxy-3-methylbutanoate:NADP+ oxidoreductase (isomerizing), EC 1.1.1.86
   H(+) + 2-acetyllactate + NADPH <-> NADP(+) + 2,3-dihydroxy-3-methylbutanoate  (intracellular)
   Genes: RPD_2102 or MetaCyc_GHDC_2130_MONOMER

3. 2,3-Dihydroxy-3-methylbutanoate hydro-lyase, EC 4.2.1.9
   2,3-dihydroxy-3-methylbutanoate <-> H2O + 3-methyl-2-oxobutanoate  (intracellular)
   Genes: RPD_2216 or RPD_2806 or RPD_3324 or RPD_3804 or MetaCyc_GHDC_2247_MONOMER or MetaCyc_GHDC_2850_MONOMER or MetaCyc_GHDC_3380_MONOMER or MetaCyc_GHDC_3866_MONOMER

4. L-Valine:2-oxoglutarate aminotransferase, EC 2.6.1.42, 2.6.1.6
   3-methyl-2-oxobutanoate + L-glutamate <-> L-valine zwitterion + 2-oxoglutarate  (intracellular)
   Genes: RPD_1102 or RPD_3886 or MetaCyc_GHDC_3948_MONOMER

5. 5,10-Methylenetetrahydrofolate:3-methyl-2-oxobutanoate hydroxymethyltransferase, EC 2.1.2.11
   (6R)-5,10-methylenetetrahydrofolate + H2O + 3-methyl-2-oxobutanoate <-> (6S)-5,6,7,8-tetrahydrofolate + 2-dehydropantoate  (intracellular)
   Genes: RPD_3008 or MetaCyc_GHDC_3057_MONOMER

6. (R)-Pantoate:NADP+ 2-oxidoreductase, EC 1.1.1.169
   H(+) + NADPH + 2-dehydropantoate <-> NADP(+) + (R)-pantoate  (intracellular)
   Genes: RPD_0603 or RPD_0729 or RPD_2023 or MetaCyc_GHDC_618_MONOMER or MetaCyc_GHDC_748_MONOMER or MetaCyc_GHDC_2051_MONOMER

7. (R)-Pantoate:beta-alanine ligase (AMP-forming), EC 6.3.2.1
   H(+) + diphosphate(3-) + AMP + (R)-pantothenate <-> beta-alanine zwitterion + ATP + (R)-pantoate  (intracellular)
   Genes: RPD_3063 or MetaCyc_GHDC_3112_MONOMER

8. Pantothenate amidohydrolase, EC 3.5.1.22
   H2O + (R)-pantothenate <-> beta-alanine zwitterion + (R)-pantoate  (intracellular)
   Genes: RPD_3063

9. N-[(R)-4'-Phosphopantothenoyl]-L-cysteine carboxy-lyase, EC 4.1.1.36
   H(+) + N-[(R)-4-phosphonatopantothenoyl]-L-cysteinate <-> CO(2) + D-pantetheine 4'-phosphate  (intracellular)
   Genes: RPD_0209 or MetaCyc_GHDC_213_MONOMER

10. ATP:pantothenate 4'-phosphotransferase, EC 2.7.1.33, 2.7.1.34
   H(+) + D-pantetheine 4'-phosphate + ADP <-> pantetheine + ATP  (intracellular)
   Genes: RPD_0409

11. ATP:pantetheine-4'-phosphate adenylyltransferase, EC 2.7.7.3
   H(+) + ATP + D-pantetheine 4'-phosphate <-> diphosphate(3-) + 3'-dephospho-CoA(2-)  (intracellular)
   Genes: RPD_2598 or MetaCyc_GHDC_2640_MONOMER

12. ATP:dephospho-CoA 3'-phosphotransferase, EC 2.7.1.24
   H(+) + CoA + ADP <-> ATP + 3'-dephospho-CoA(2-)  (intracellular)
   Genes: RPD_0424 or MetaCyc_GHDC_436_MONOMER

13. Dephospho-CoA nucleotidohydrolase, EC 3.6.1.9
   H2O + 3'-dephospho-CoA(2-) <-> 2 H(+) + AMP + D-pantetheine 4'-phosphate  (intracellular)
   Genes: RPD_2598

14. [Acyl-carrier-protein] 4'-pantetheine-phosphohydrolase, EC 3.1.4.14
   H2O + holo-[acyl-carrier protein] <-> apo-[acyl-carrier protein] + D-pantetheine 4'-phosphate  (intracellular)

15. CoA:apo-[acyl-carrier-protein] pantetheinephosphotransferase, EC 2.7.8.-, 2.7.8.7
   CoA + apo-[acyl-carrier protein] <-> adenosine 3',5'-bisphosphate + holo-[acyl-carrier protein]  (intracellular)
   Genes: RPD_2649 or MetaCyc_GHDC_2692_MONOMER

16. (R)-4'-Phosphopantothenate:L-cysteine ligase, EC 6.3.2.5
   H(+) + diphosphate(3-) + AMP + N-[(R)-4-phosphonatopantothenoyl]-L-cysteinate <-> ATP + (R)-4'-phosphopantothenate + L-cysteine zwitterion  (intracellular)
   Genes: RPD_0209

17. (R)-4'-Phosphopantothenate:L-cysteine ligase, EC 6.3.2.5
   (R)-4'-phosphopantothenate + L-cysteine zwitterion + CTP(3-) <-> H(+) + diphosphate(3-) + CMP + N-[(R)-4-phosphonatopantothenoyl]-L-cysteinate  (intracellular)
   Genes: RPD_0209 or MetaCyc_GHDC_213_MONOMER

18. ATP:pantothenate 4'-phosphotransferase, EC 2.7.1.33
   H(+) + N-[(R)-4-phosphonatopantothenoyl]-L-cysteinate + ADP <-> ATP + N-[(R)-pantothenoyl]-L-cysteinate  (intracellular)
   Genes: RPD_0409

19. ATP:pantothenate 4'-phosphotransferase, EC 2.7.1.33
   H(+) + (R)-4'-phosphopantothenate + ADP <-> ATP + (R)-pantothenate  (intracellular)
   Genes: RPD_0409 or MetaCyc_GHDC_421_MONOMER

Genes: RPD_1102, RPD_3886, MetaCyc_GHDC_3948_MONOMER, RPD_2216, RPD_2806, RPD_3324, RPD_3804, MetaCyc_GHDC_2247_MONOMER, MetaCyc_GHDC_2850_MONOMER, MetaCyc_GHDC_3380_MONOMER, MetaCyc_GHDC_3866_MONOMER, RPD_1101, RPD_2098, RPD_2100, RPD_3594, RPD_3688, MetaCyc_GHDC_2126_MONOMER, MetaCyc_GHDC_1123_MONOMER, MetaCyc_GHDC_2128_MONOMER, RPD_3063, MetaCyc_GHDC_3112_MONOMER, RPD_0424, MetaCyc_GHDC_436_MONOMER, RPD_2649, MetaCyc_GHDC_2692_MONOMER, RPD_0409, RPD_0209, MetaCyc_GHDC_213_MONOMER, MetaCyc_GHDC_421_MONOMER, RPD_0603, RPD_0729, RPD_2023, MetaCyc_GHDC_618_MONOMER, MetaCyc_GHDC_748_MONOMER, MetaCyc_GHDC_2051_MONOMER, RPD_3008, MetaCyc_GHDC_3057_MONOMER, RPD_2102, MetaCyc_GHDC_2130_MONOMER, RPD_2598, MetaCyc_GHDC_2640_MONOMER